One subsystem of Lactobacillus coryniformis subsp. coryniformis KCTC 3167 = DSM 20001 (Tjmoutinho/Lactobacillus), a genome-scale metabolic model of Loigolactobacillus coryniformis subsp. coryniformis KCTC 3167 = DSM 20001: 7 reactions and 7 genes.
The model file names no subsystems; reactions are grouped by the subsystem or pathway that their identifiers have in BiGG, VMH, KEGG or MetaCyc, so a group may be only a fragment of its pathway.

- ATP + Thiamin <=> AMP + TPP + H+ in the cytosol. ATP:thiamine diphosphotransferase (EC 2.7.6.2), encoded by 913848_._7_._peg_._1707.
- ATP + H+ + Thiamine phosphate <=> ADP + TPP in the cytosol. ATP:thiamin-phosphate phosphotransferase (EC 2.7.4.16), encoded by 913848_._7_._peg_._1600.
- H2O + Thiamin => H+ + Toxopyrimidine + 4-Methyl-5--2-hydroxyethyl-thiazole in the cytosol. Thiamin hydrolase (EC 3.5.99.2), encoded by 913848_._7_._peg_._925.
- ATP + Toxopyrimidine <=> ADP + H+ + 4-Amino-5-phosphomethyl-2-methylpyrimidine in the cytosol. ATP:4-amino-5-hydroxymethyl-2-methylpyrimidine 5-phosphotransferase (EC 2.7.1.49), encoded by 913848_._7_._peg_._1450 or 913848_._7_._peg_._987.
- ATP + H+ + 4-Amino-5-phosphomethyl-2-methylpyrimidine <=> ADP + 4-Amino-2-methyl-5-diphosphomethylpyrimidine in the cytosol. ATP:4-amino-2-methyl-5-phosphomethylpyrimidine phosphotransferase (EC 2.7.4.7), encoded by 913848_._7_._peg_._1450 or 913848_._7_._peg_._987.
- 4-Methyl-5--2-phosphoethyl-thiazole + 4-Amino-2-methyl-5-diphosphomethylpyrimidine <=> PPi + Thiamine phosphate in the cytosol. 2-methyl-4-amino-5-hydroxymethylpyrimidine-diphosphate:4-methyl-5-(2-phosphoethyl)-thiazole 2-methyl-4-aminopyridine-5-methenyltransferase (EC 2.5.1.3), encoded by 913848_._7_._peg_._988.
- ATP + 4-Methyl-5--2-hydroxyethyl-thiazole <=> ADP + H+ + 4-Methyl-5--2-phosphoethyl-thiazole in the cytosol. ATP:4-methyl-5-(2-hydroxyethyl)-thiazole 2-phosphotransferase (EC 2.7.1.50), encoded by 913848_._7_._peg_._986.

Subsystem: Thiamine metabolism